EMBL GEMs Alcaligenes faecalis ZD02: Alternate Carbon Metabolism
Organism: Alcaligenes faecalis ZD02
86 reactions and 86 genes.
The model file names no subsystems; reactions are grouped by the subsystem or pathway that their identifiers have in BiGG, VMH, KEGG or MetaCyc, so a group may be only a fragment of its pathway.

1. 2-dehydro-D-gluconate reductase (NADH)
   H+ + Nicotinamide adenine dinucleotide - reduced + 2-Dehydro-D-gluconate → D-Gluconate + Nicotinamide adenine dinucleotide  (cytosol)
   Genes: UZ73_RS16560 [WP_045931615_1] or WP_081045462.1

2. 5-dehydro-D-gluconate reductase, EC 1.1.1.69
   5-Dehydro-D-gluconate + H+ + Nicotinamide adenine dinucleotide phosphate - reduced ⇌ D-Gluconate + Nicotinamide adenine dinucleotide phosphate  (cytosol)
   Genes: UZ73_RS18720 [WP_045931343_1]

3. 2hh24dd hydratase
   H2O + 2-Hydroxyhepta-2-4-dienedioate → 2,4-Dihydroxyhept-2-enedioate  (cytosol)
   Genes: hpaH [WP_045931547_1]

4. 2,4-dihydroxyhept-2-ene-1,7-dioic acid aldolase, EC 4.1.2.52
   2,4-Dihydroxyhept-2-enedioate → Pyruvate + Succinic semialdehyde  (cytosol)
   Genes: hpaI [WP_045929565_1]

5. Methylisocitrate lyase, EC 4.1.3.30
   Methylisocitrate ⇌ Pyruvate + Succinate  (cytosol)
   Genes: prpB [WP_026484284_1] or UZ73_RS10460 [WP_081045452_1]

6. Propanoyl-CoA: succinate CoA-transferase, EC 2.8.3.1
   Propanoyl-CoA + Succinate → Propionate (n-C3:0) + Succinyl-CoA  (cytosol)
   Genes: UZ73_RS15005 [WP_045931227_1]

7. Acetate-CoA ligase (ADP-forming), EC 6.2.1.13
   ATP + Coenzyme A + Propionate (n-C3:0) → ADP + Phosphate + Propanoyl-CoA  (cytosol)
   Genes: acs [WP_045930220_1]

8. 2-methylcitrate synthase, EC 2.3.3.5
   H2O + Oxaloacetate + Propanoyl-CoA → 2-Methylcitrate + Coenzyme A + H+  (cytosol)
   Genes: prpC [WP_045931079_1]

9. 2-methylcitrate dehydratase, EC 4.2.1.79
   2-Methylcitrate → Cis-2-Methylaconitate + H2O  (cytosol)

10. 2-methylisocitrate dehydratase, EC 4.2.1.99
   Cis-2-Methylaconitate + H2O ⇌ Methylisocitrate  (cytosol)
   Genes: acnB [WP_022983544_1] or acnA [WP_045931667_1]

11. Phosphate acetyltransferase, EC 2.3.1.8
   Phosphate + Propanoyl-CoA → Coenzyme A + Propanoyl phosphate  (cytosol)
   Genes: pta [WP_045929970_1]

12. Propionate kinase, EC 2.7.2.15
   ADP + Propanoyl phosphate ⇌ ATP + Propionate (n-C3:0)  (cytosol)
   Genes: UZ73_RS14960 [WP_045931232_1] or WP_081045482.1

13. Methylmalonyl-CoA mutase, EC 5.4.99.2
   Succinyl-CoA → (R)-Methylmalonyl-CoA  (cytosol)

14. Methylmalonyl-CoA epimerase, EC 5.1.99.1
   (R)-Methylmalonyl-CoA ⇌ (S)-Methylmalonyl-CoA  (cytosol)
   Genes: UZ73_RS10600 [WP_042485047_1]

15. Methylmalonyl-CoA decarboxylase, EC 4.1.1.9
   H+ + (S)-Methylmalonyl-CoA → CO2 + Propanoyl-CoA  (cytosol)

16. 3-hydroxycinnamate hydroxylase, EC 1.14.13.127
   3-hydroxycinnamic acid + H+ + Nicotinamide adenine dinucleotide - reduced + O2 → 2,3-dihydroxicinnamic acid + H2O + Nicotinamide adenine dinucleotide  (cytosol)
   Genes: UZ73_RS07715 [WP_045930838_1]

17. 2,3-dihydroxycinnamate 1,2-dioxygenase, EC 1.13.11.16
   2,3-dihydroxicinnamic acid + O2 → H+ + 2-hydroxy-6-ketononatrienedioate  (cytosol)
   Genes: UZ73_RS04235 [WP_045930313_1]

18. 2-hydroxy-6-ketononotrienedioate hydrolase, EC 3.7.1.14
   H2O + 2-hydroxy-6-ketononatrienedioate → Fumarate + H+ + 2-Oxopent-4-enoate  (cytosol)
   Genes: UZ73_RS04240 [WP_042487227_1]

19. 2-oxopent-4-enoate hydratase, EC 4.2.1.80
   H2O + 2-Oxopent-4-enoate → 4-Hydroxy-2-oxopentanoate  (cytosol)
   Genes: mhpD [WP_045930314_1] or hpaH [WP_045931547_1]

20. 4-hydroxy-2-oxopentanoate aldolase, EC 4.1.3.39
   4-Hydroxy-2-oxopentanoate → Acetaldehyde + Pyruvate  (cytosol)
   Genes: dmpG [WP_045930316_1]

21. Aldehyde dehydrogenase (acetaldehyde, NAD), EC 1.2.1.5
   Acetaldehyde + H2O + Nicotinamide adenine dinucleotide → Acetate + 2 H+ + Nicotinamide adenine dinucleotide - reduced  (cytosol)
   Genes: exaC [WP_026484276_1] or UZ73_RS11440 [WP_045929387_1] or UZ73_RS02790 [WP_045930181_1] or UZ73_RS08900 [WP_045930694_1] or UZ73_RS06395 [WP_045930982_1]

22. Aldehyde dehydrogenase (acetaldehyde, NADP), EC 1.2.1.5
   Acetaldehyde + H2O + Nicotinamide adenine dinucleotide phosphate → Acetate + 2 H+ + Nicotinamide adenine dinucleotide phosphate - reduced  (cytosol)
   Genes: exaC [WP_026484276_1]

23. 3-(3-hydroxy-phenyl)propionate hydroxylase, EC 1.14.13.127
   3-(3-hydroxy-phenyl)propionate + H+ + Nicotinamide adenine dinucleotide - reduced + O2 → 3-(2,3-Dihydroxyphenyl)propanoate + H2O + Nicotinamide adenine dinucleotide  (cytosol)
   Genes: UZ73_RS07715 [WP_045930838_1]

24. 2,3-dihydroxypheylpropionate 1,2-dioxygenase, EC 1.13.11.16
   3-(2,3-Dihydroxyphenyl)propanoate + O2 → H+ + 2-Hydroxy-6-oxonona-2,4-diene-1,9-dioate  (cytosol)
   Genes: UZ73_RS04235 [WP_045930313_1]

25. 2-hydroxy-6-ketonona-2,4-dienedioic acid hydrolase, EC 3.7.1.14
   H2O + 2-Hydroxy-6-oxonona-2,4-diene-1,9-dioate → H+ + 2-Oxopent-4-enoate + Succinate  (cytosol)
   Genes: UZ73_RS04240 [WP_042487227_1]

26. Arabinose-5-phosphate isomerase, EC 5.3.1.13
   D-Ribulose 5-phosphate ⇌ D-Arabinose 5-phosphate  (cytosol)
   Genes: UZ73_RS13160 [WP_042486706_1]

27. N-acetylmuramate 6-phosphate hydrolase, EC 4.2.1.126
   N-acetylmuramate 6-phosphate + H2O → N-Acetyl-D-glucosamine 6-phosphate + D-Lactate  (cytosol)

28. Alcohol dehydrogenase (methanol), EC 1.1.1.244
   Methanol + Nicotinamide adenine dinucleotide ⇌ Formaldehyde + H+ + Nicotinamide adenine dinucleotide - reduced  (cytosol)
   Genes: UZ73_RS04020 [WP_045930287_1] or UZ73_RS10755 [WP_045930459_1]

29. Alcohol dehydrogenase (glycerol), EC 1.1.1.72
   D-Glyceraldehyde + H+ + Nicotinamide adenine dinucleotide - reduced ⇌ Glycerol + Nicotinamide adenine dinucleotide  (cytosol)
   Genes: UZ73_RS11670 [WP_026483572_1] or psrA [WP_045929691_1] or UZ73_RS04160 [WP_045930305_1]

30. Glycerol kinase, EC 2.7.1.30
   ATP + Glycerol → ADP + Glycerol 3-phosphate + H+  (cytosol)
   Genes: glpK [WP_045931750_1]

31. Glycerol-3-phosphate dehydrogenase (NADP), EC 1.1.1.94
   Glycerol 3-phosphate + Nicotinamide adenine dinucleotide phosphate ⇌ Dihydroxyacetone phosphate + H+ + Nicotinamide adenine dinucleotide phosphate - reduced  (cytosol)
   Genes: WP_045929574.1

32. Alcohol dehydrogenase (butanol), EC 1.1.1, 1.1.1.-
   Nicotinamide adenine dinucleotide + Butanol ⇌ Butanal + H+ + Nicotinamide adenine dinucleotide - reduced  (cytosol)
   Genes: psrA [WP_045929691_1] or UZ73_RS04020 [WP_045930287_1] or UZ73_RS04160 [WP_045930305_1]

33. Aldehyde dehydrogenase (butanal, NAD)
   Butanal + H2O + Nicotinamide adenine dinucleotide → Butyrate (n-C4:0) + 2 H+ + Nicotinamide adenine dinucleotide - reduced  (cytosol)
   Genes: UZ73_RS08900 [WP_045930694_1]

34. Aldehyde dehydrogenase (phenylacetaldehyde, NAD), EC 1.2.1.5
   H2O + Nicotinamide adenine dinucleotide + Phenylacetaldehyde ⇌ 2 H+ + Nicotinamide adenine dinucleotide - reduced + Phenylacetic acid  (cytosol)
   Genes: UZ73_RS06945 [WP_045930926_1] or UZ73_RS18770 [WP_045931335_1]

35. Phenylacetate-CoA ligase, EC 6.2.1.30
   ATP + Coenzyme A + Phenylacetic acid → AMP + Phenylacetyl-CoA + Diphosphate  (cytosol)
   Genes: paaK [WP_045930118_1] or UZ73_RS09540 [WP_045930579_1]

36. Ring 1,2-phenylacetyl-CoA epoxidase (NADPH)
   H+ + Nicotinamide adenine dinucleotide phosphate - reduced + O2 + Phenylacetyl-CoA → H2O + Nicotinamide adenine dinucleotide phosphate + Ring 1,2-epoxyphenylacetyl-CoA  (cytosol)

37. Ring 1,2-epoxyphenylacetyl-CoA isomerase (oxepin-CoA forming)
   Ring 1,2-epoxyphenylacetyl-CoA ⇌ 2-oxepin-2(3H)-ylideneacetyl-CoA  (cytosol)
   Genes: paaG [WP_042481663_1]

38. Oxepin-CoA hydrolase/ 3-oxo-5,6-dehydrosuberyl-CoA semialdehyde dehydrogenase (NADP+)
   2-oxepin-2(3H)-ylideneacetyl-CoA + 2 H2O + Nicotinamide adenine dinucleotide phosphate → 3-oxo-5,6-dehydrosuberyl-CoA + 2 H+ + Nicotinamide adenine dinucleotide phosphate - reduced  (cytosol)
   Genes: UZ73_RS06900 [WP_042483327_1]

39. 3-oxo-5,6-dehydrosuberyl-CoA thiolase, EC 2.3.1.223
   3-oxo-5,6-dehydrosuberyl-CoA + Coenzyme A → 2,3-dehydroadipyl-CoA + Acetyl-CoA  (cytosol)
   Genes: paaG [WP_042481663_1] and pcaF [WP_042487885_1]

40. 2,3-dehydroadipyl-CoA hydratase, EC 4.2.1.17
   2,3-dehydroadipyl-CoA + H2O ⇌ (3S)-3-Hydroxyadipyl-CoA  (cytosol)
   Genes: UZ73_RS11105 [WP_045930427_1] or UZ73_RS09380 [WP_045930595_1]

41. 3-hydroxyadipyl-CoA dehydrogenase (NAD+), EC 1.1.1.35
   (3S)-3-Hydroxyadipyl-CoA + Nicotinamide adenine dinucleotide ⇌ H+ + Nicotinamide adenine dinucleotide - reduced + 3-Oxoadipyl-CoA  (cytosol)
   Genes: UZ73_RS08810 [WP_045930702_1]

42. Aldehyde dehydrogenase (propanal, NADP)
   H2O + Nicotinamide adenine dinucleotide phosphate + Propanal → 2 H+ + Nicotinamide adenine dinucleotide phosphate - reduced + Propionate (n-C3:0)  (cytosol)
   Genes: exaC [WP_026484276_1]

43. Allantoate amidohydrolase, EC 3.5.3.9
   Allantoate + 2 H+ + 2 H2O → CO2 + 2 Ammonium + (-)-Ureidoglycolate  (cytosol)
   Genes: UZ73_RS08970 [WP_045930685_1]

44. L-fucose isomerase, EC 5.3.1.3
   D Arabinose ⇌ D-Ribulose  (cytosol)
   Genes: mutS [WP_045931030_1]

45. 3,5-cyclic-nucleotide phosphodiesterase
   H2O + Cyclic diguanosine monophosphate → H+ + 5-Phosphoguanylyl(3->5)guanosine  (cytosol)
   Genes: UZ73_RS07270 [WP_045930889_1] or UZ73_RS07155 [WP_045930905_1] or UZ73_RS16545 [WP_045931616_1] or UZ73_RS16205 [WP_045931656_1] or UZ73_RS09645 [WP_052695730_1] or UZ73_RS04585 [WP_052695900_1]

46. Cytidine hydrolase, EC 3.2.2.8
   Cytidine + H2O → Cytosine + D-Ribose  (cytosol)

47. Ribokinase, EC 2.7.1.15
   ATP + D-Ribose → ADP + H+ + Alpha-D-Ribose 5-phosphate  (cytosol)
   Genes: WP_045931431.1

48. Fatty acid oxidation (Butanoyl-CoA )
   Butanoyl-CoA + Flavin adenine dinucleotide oxidized + H2O + Nicotinamide adenine dinucleotide → Acetoacetyl-CoA + Flavin adenine dinucleotide reduced + H+ + Nicotinamide adenine dinucleotide - reduced  (cytosol)
   Genes: UZ73_RS11115 [WP_045930426_1] and UZ73_RS11105 [WP_045930427_1]

49. Formyl-CoA Transferase, EC 2.8.3.16
   Formyl-CoA + Oxalate ⇌ Formate + Oxalyl-CoA  (cytosol)
   Genes: UZ73_RS08815 [WP_045930701_1]

50. Glycerol-2-phosphate phosphatase, EC 3.1.3.19
   Glycerol 2-phosphate + H2O → Glycerol + Phosphate  (cytosol)
   Genes: UZ73_RS05810 [WP_042483955_1] or UZ73_RS06625 [WP_045930957_1]

51. Glucosamine-6-phosphate deaminase, EC 3.5.99.6
   D-Glucosamine 6-phosphate + H2O → D-Fructose 6-phosphate + Ammonium  (cytosol)
   Genes: UZ73_RS05910 [WP_045931035_1]

52. Hydroxypyruvate isomerase, EC 5.3.1.22
   Hydroxypyruvate ⇌ 2-Hydroxy-3-oxopropanoate  (cytosol)
   Genes: hyi [WP_045930828_1]

53. Tartronate semialdehyde reductase, EC 1.1.1.60
   2-Hydroxy-3-oxopropanoate + H+ + Nicotinamide adenine dinucleotide - reduced ⇌ (R)-Glycerate + Nicotinamide adenine dinucleotide  (cytosol)
   Genes: UZ73_RS11970 [WP_045929453_1] or WP_045930199.1 or UZ73_RS07835 [WP_045930827_1]

54. Hydroxypyruvate reductase (NADH), EC 1.1.1.81
   H+ + Hydroxypyruvate + Nicotinamide adenine dinucleotide - reduced → (R)-Glycerate + Nicotinamide adenine dinucleotide  (cytosol)
   Genes: UZ73_RS02915 [WP_045930192_1] or UZ73_RS18715 [WP_045931344_1] or UZ73_RS16560 [WP_045931615_1] or WP_081045462.1

55. Hydroxypyruvate reductase (NADPH), EC 1.1.1.81
   H+ + Hydroxypyruvate + Nicotinamide adenine dinucleotide phosphate - reduced → (R)-Glycerate + Nicotinamide adenine dinucleotide phosphate  (cytosol)
   Genes: UZ73_RS02915 [WP_045930192_1] or UZ73_RS16560 [WP_045931615_1] or WP_081045462.1

56. Lactaldehyde dehydrogenase, EC 1.2.1.22
   H2O + L-Lactaldehyde + Nicotinamide adenine dinucleotide → 2 H+ + L-Lactate + Nicotinamide adenine dinucleotide - reduced  (cytosol)
   Genes: UZ73_RS11670 [WP_026483572_1] or exaC [WP_026484276_1] or UZ73_RS08900 [WP_045930694_1] or UZ73_RS06395 [WP_045930982_1]

57. Lacaldehyde reductase (S-propane-1,2-diol forming), EC 1.1.1.77
   H+ + L-Lactaldehyde + Nicotinamide adenine dinucleotide - reduced ⇌ (S)-Propane-1,2-diol + Nicotinamide adenine dinucleotide  (cytosol)
   Genes: UZ73_RS04160 [WP_045930305_1]

58. Malate decarboxylating oxidoreductase (decarboxylating), EC 1.1.1.83
   D-Malate + Nicotinamide adenine dinucleotide → CO2 + Nicotinamide adenine dinucleotide - reduced + Pyruvate  (cytosol)
   Genes: UZ73_RS02910 [WP_045930191_1]

59. Maltodextrin phosphorylase (maltoheptaose), EC 2.4.1.1
   Maltoheptaose + Phosphate ⇌ D-Glucose 1-phosphate + Maltohexaose  (cytosol)

60. Maltodextrin phosphorylase (maltopentaose), EC 2.4.1.1
   Maltopentaose + Phosphate ⇌ D-Glucose 1-phosphate + Maltotetraose  (cytosol)

61. Phosphoglucomutase, EC 5.4.2.5
   D-Glucose 1-phosphate ⇌ D-Glucose 6-phosphate  (cytosol)

62. Alpha,alpha-trehalose-phosphate synthase (UDP-forming), EC 2.4.1.15
   D-Glucose 6-phosphate + UDPglucose → H+ + Alpha,alpha'-Trehalose 6-phosphate + UDP  (cytosol)
   Genes: UZ73_RS14360 [WP_045929741_1]

63. Trehalose-phosphatase, EC 3.1.3.12
   H2O + Alpha,alpha'-Trehalose 6-phosphate → Phosphate + Trehalose  (cytosol)
   Genes: UZ73_RS14360 [WP_045929741_1] or UZ73_RS14960 [WP_045931232_1] or WP_081045482.1

64. Maltose trehalose isomerase, EC 5.4.99.16
   Trehalose ⇌ Maltose  (cytosol)

65. Amylomaltase (maltotetraose), EC 2.4.1.25
   Maltose + Maltotetraose → D-Glucose + Maltopentaose  (cytosol)

66. Maltodextrin glucosidase (maltopentaose), EC 3.2.1.74
   H2O + Maltopentaose → D-Glucose + Maltotetraose  (cytosol)
   Genes: UZ73_RS06615 [WP_045931182_1]

67. Maltodextrin glucosidase (maltotetraose)
   H2O + Maltotetraose → D-Glucose + Maltotriose  (cytosol)
   Genes: UZ73_RS06615 [WP_045931182_1]

68. Maltodextrin glucosidase (maltotriose), EC 3.2.1.20
   H2O + Maltotriose → D-Glucose + Maltose  (cytosol)
   Genes: UZ73_RS06615 [WP_045931182_1]

69. Maltodextrin glucosidase (maltohexaose), EC 3.2.1.20
   H2O + Maltohexaose → D-Glucose + Maltopentaose  (cytosol)
   Genes: UZ73_RS06615 [WP_045931182_1]

70. Phosphoglycolate phosphatase, EC 3.1.3.18
   2-Phosphoglycolate + H2O → Glycolate + Phosphate  (cytosol)
   Genes: UZ73_RS09720 [WP_045930562_1] or WP_045930648.1

71. Glycolate oxidase
   Glycolate + Ubiquinone-8 → Glyoxylate + Ubiquinol-8  (cytosol)
   Genes: (glcE [WP_045931765_1] and glcD [WP_045931766_1]) or (glcF [WP_045931764_1] and glcE [WP_045931765_1] and glcD [WP_045931766_1])

72. Glycolate oxidase
   Glycolate + Menaquinone 8 → Glyoxylate + Menaquinol 8  (cytosol)
   Genes: (glcE [WP_045931765_1] and glcD [WP_045931766_1]) or (glcF [WP_045931764_1] and glcE [WP_045931765_1] and glcD [WP_045931766_1])

73. Glycolate oxidase
   2-Demethylmenaquinone 8 + Glycolate → 2-Demethylmenaquinol 8 + Glyoxylate  (cytosol)
   Genes: (glcE [WP_045931765_1] and glcD [WP_045931766_1]) or (glcF [WP_045931764_1] and glcE [WP_045931765_1] and glcD [WP_045931766_1])

74. Phosphomannomutase, EC 5.4.2.8
   D-Mannose 1-phosphate ⇌ D-Mannose 6-phosphate  (cytosol)
   Genes: UZ73_RS07745 [WP_045930833_1]

75. Phenylpropanoate Dioxygenase, EC 1.14.12.19
   H+ + Nicotinamide adenine dinucleotide - reduced + O2 + Phenylpropanoate → Cis-3-(3-carboxyethyl)-3,5-cyclohexadiene-1,2-diol + Nicotinamide adenine dinucleotide  (cytosol)
   Genes: hcaC [WP_026484793_1] and hcaF [WP_042487236_1] and hcaE [WP_042487239_1] and hcaD [WP_045930312_1]

76. 2,3-dihydroxyphenylpropionate dehydrogenase, EC 1.3.1.87
   Cis-3-(3-carboxyethyl)-3,5-cyclohexadiene-1,2-diol + Nicotinamide adenine dinucleotide → 3-(2,3-Dihydroxyphenyl)propanoate + H+ + Nicotinamide adenine dinucleotide - reduced  (cytosol)
   Genes: hcaB [WP_045930311_1]

77. Taurine dioxygenase, EC 1.14.11.17
   2-Oxoglutarate + O2 + Taurine → Aminoacetaldehyde + CO2 + H+ + Sulfite + Succinate  (cytosol)
   Genes: WP_045930172.1

78. UDPglucose 4-epimerase, EC 5.1.3.2
   UDPglucose ⇌ UDPgalactose  (cytosol)
   Genes: UZ73_RS07045 [WP_035271165_1] or UZ73_RS11980 [WP_045929455_1] or galE [WP_045929566_1]

79. 3-methyl-2-oxopentanoate dehydrogenase (ferredoxin)
   (S)-3-Methyl-2-oxopentanoate + Coenzyme A + Ferredoxin (oxidized form 4:2) ⇌ CO2 + H+ + 2-Methylbutanoyl-CoA + Ferredoxin (reduced form 4:2)  (cytosol)

80. L-xylulokinase, EC 2.7.1.53
   ATP + L-Xylulose → ADP + H+ + L-Xylulose 5-phosphate  (cytosol)

81. L-xylulose 5-phosphate 3-epimerase, EC 5.1.3.22
   L-Xylulose 5-phosphate → L-Ribulose 5-phosphate  (cytosol)
   Genes: UZ73_RS10560 [WP_045930482_1]

82. L-ribulose-phosphate 4-epimerase, EC 5.1.3.4
   L-Ribulose 5-phosphate ⇌ D-Xylulose 5-phosphate  (cytosol)
   Genes: UZ73_RS10560 [WP_045930482_1] or UZ73_RS07975 [WP_045930814_1] or UZ73_RS07800 [WP_081045433_1]

83. Gamma-glutamyl-gamma aminobutyric acid dehydrogenase, EC 1.2.1.-
   Gamma-glutamyl-gamma-butyraldehyde + H2O + Nicotinamide adenine dinucleotide phosphate ⇌ Gamma-glutamyl-gamma aminobutyric acid + 2 H+ + Nicotinamide adenine dinucleotide phosphate - reduced  (cytosol)
   Genes: UZ73_RS06395 [WP_045930982_1]

84. Gamma-glutamyl-gamma-aminobutyric acid hydrolase, EC 3.5.1.94
   Gamma-glutamyl-gamma aminobutyric acid + H2O → 4-Aminobutanoate + L-Glutamate  (cytosol)

85. Gamma glutamyl putrescine synthase, EC 6.3.1.11
   ATP + L-Glutamate + Putrescine → ADP + Gamma-glutamyl-putrescine + H+ + Phosphate  (cytosol)

86. Gamma glutamyl putrescine oxidase
   Gamma-glutamyl-putrescine + H2O + O2 → Gamma-glutamyl-gamma-butyraldehyde + Hydrogen peroxide + Ammonium  (cytosol)
   Genes: UZ73_RS00800 [WP_045929945_1]

Genes: UZ73_RS16560, WP_081045462.1, hpaH, UZ73_RS07715, UZ73_RS18720, UZ73_RS13160, acs, UZ73_RS04020, UZ73_RS10755, UZ73_RS11670, psrA, UZ73_RS04160, UZ73_RS06945, UZ73_RS18770, exaC, UZ73_RS11440, UZ73_RS02790, UZ73_RS08900, UZ73_RS06395, UZ73_RS08970, mutS, UZ73_RS07270, UZ73_RS07155, UZ73_RS16545, UZ73_RS16205, UZ73_RS09645, UZ73_RS04585, UZ73_RS11105, UZ73_RS09380, UZ73_RS04235, hpaI, hcaB, UZ73_RS11115, UZ73_RS08815, UZ73_RS05810, UZ73_RS06625, WP_045929574.1, UZ73_RS05910, UZ73_RS00800, glcE, glcD, glcF, glpK, UZ73_RS08810, UZ73_RS04240, dmpG, hyi, UZ73_RS02915, UZ73_RS18715, UZ73_RS02910, prpB, UZ73_RS10460, prpC, acnB, acnA, UZ73_RS06615, UZ73_RS10600, mhpD, UZ73_RS06900, paaG, pcaF, paaK, UZ73_RS09540, UZ73_RS09720, WP_045930648.1, UZ73_RS07745, UZ73_RS14960, WP_081045482.1, UZ73_RS15005, hcaC, hcaF, hcaE, hcaD, pta, WP_045931431.1, UZ73_RS10560, UZ73_RS07975, UZ73_RS07800, WP_045930172.1, UZ73_RS14360, UZ73_RS11970, WP_045930199.1, UZ73_RS07835, UZ73_RS07045, UZ73_RS11980, galE